One subsystem of output_orthofinder_from_UTI89 (PaulineGHG/aucomana), a genome-scale metabolic model of an organism or community that the file does not name: 3 reactions and 4 genes.

1. probable adenine deaminase
   H+ + adenine + H2O -> ammonium + hypoxanthine  (cytosol)
   Genes: SF3796

2. hypoxanthine phosphoribosyltransferase
   hypoxanthine + 5-phospho-α-D-ribose 1-diphosphate -> IMP + diphosphate  (cytosol)
   Genes: (SF0286) or (SF0122)

3. adenine phosphoribosyltransferase
   adenine + 5-phospho-α-D-ribose 1-diphosphate -> AMP + diphosphate  (cytosol)
   Genes: SF0414

Genes: SF3796, SF0414, SF0286, SF0122

Subsystem: adenine salvage